One subsystem of bin_023 (David-Lee86/min-com-choc), a genome-scale metabolic model of an organism or community that the file does not name: 3 reactions and 1 gene.

1. RXN-15129
   L-cysteine → 2-aminoprop-2-enoate + hydrogen sulfide  (cytosol)

2. RXN-15124
   2-aminoprop-2-enoate → 2-iminopropanoate  (cytosol)

3. RXN-15127
   2-iminopropanoate + H2O → pyruvate + ammonium  (cytosol)
   Genes: bin_023_contig70_30208_30537_+

Subsystem: L-cysteine degradation II